Cardiolipin Biosynthesis CL(8:0/a-15:0/i-16:0/a-21:0) (PW573937)

Organism: Bos taurus
Category: Metabolic
Propagated by homology from PW365143

Reactions among these elements
1. Dihydroxyacetone phosphate + NADH => Glycerol 3-phosphate + NAD; enzyme: Glycerol-3-phosphate dehydrogenase [NAD(+)], cytoplasmic (GPD1)
2. Octanoyl-CoA + Glycerol 3-phosphate => Coenzyme A + LysoPA(8:0/0:0); enzyme: Glycerol-3-phosphate acyltransferase (GNPAT)
3. LysoPA(8:0/0:0) + Anteisopentadecanoyl-CoA => Coenzyme A + PA(8:0/a-15:0); enzyme: 1-Acyl-sn-glycerol-3-phosphate acyltransferase epsilon

Proteins
Glycerol-3-phosphate dehydrogenase [NAD(+)], cytoplasmic (GPD1, Q5EA88); Glycerol-3-phosphate dehydrogenase [NAD(+)], cytoplasmic (GPD1, Q2HJE6); Phosphatidate cytidylyltransferase 2 (CDS2, A0JNC1); CDP-diacylglycerol--glycerol-3-phosphate 3-phosphatidyltransferase, mitochondrial (PGS1, Q2KJ28); Glycerol-3-phosphate acyltransferase; 1-Acyl-sn-glycerol-3-phosphate acyltransferase epsilon; Phosphatidylglycerophosphatase and protein-tyrosine phosphatase 1; Cardiolipin synthase

Genes in the diagram
GPAM, AGPAT4, PTPMT1, CRLS1

Metabolites
Anteisopentadecanoyl-CoA; CDP-DG(i-16:0/a-21:0); Coenzyme A; Cytidine monophosphate; Cytidine triphosphate; Dihydroxyacetone phosphate; Glycerol 3-phosphate; Hydrogen Ion; LysoPA(8:0/0:0); NAD; NADH; Octanoyl-CoA; PA(8:0/a-15:0); PG(16:0/16:0); Phosphate; Pyrophosphate; Water

Description
Cardiolipin (CL) is an important component of the inner mitochondrial membrane where it constitutes about 20% of the total lipid composition. It is essential for the optimal function of numerous enzymes that are involved in mitochondrial energy metabolism (Wikipedia). Cardiolipin biosynthesis occurs mainly in the mitochondria, but there also exists an alternative synthesis route for CDP-diacylglycerol that takes place in the endoplasmic reticulum. This second route may supplement this pathway. All membrane-localized enzymes are coloured dark green in the image. First, dihydroxyacetone phosphate (or glycerone phosphate) from glycolysis is used by the cytosolic enzyme glycerol-3-phosphate dehydrogenase [NAD(+)] to synthesize sn-glycerol 3-phosphate. Second, the mitochondrial outer membrane enzyme glycerol-3-phosphate acyltransferase esterifies an acyl-group to the sn-1 position of sn-glycerol 3-phosphate to form 1-acyl-sn-glycerol 3-phosphate (lysophosphatidic acid or LPA). Third, the enzyme 1-acyl-sn-glycerol-3-phosphate acyltransferase converts LPA into phosphatidic acid (PA or 1,2-diacyl-sn-glycerol 3-phosphate) by esterifying an acyl-group to the sn-2 position of the glycerol backbone. PA is then transferred to the inner mitochondrial membrane to continue cardiolipin synthesis. Fourth, magnesium-dependent phosphatidate cytidylyltransferase catalyzes the conversion of PA into CDP-diacylglycerol. Fifth, CDP-diacylglycerol--glycerol-3-phosphate 3-phosphatidyltransferase synthesizes phosphatidylglycerophosphate (PGP). Sixth, phosphatidylglycerophosphatase and protein-tyrosine phosphatase dephosphorylates PGP to form phosphatidylglycerol (PG). Last, cardiolipin synthase catalyzes the synthesis of cardiolipin by transferring a phosphatidyl group from a second CDP-diacylglycerol to PG. It requires a divalent metal cation cofactor.